De Novo Triacylglycerol Biosynthesis TG(14:0/14:1(9Z)/18:1(11Z)) (SMP0063934, PW064944)

Organism: Mus musculus
Category: Metabolic

Steps
1. NADH + Dihydroxyacetone phosphate + Hydrogen Ion => NAD + Glycerol 3-phosphate; catalyst: Glycerol-3-phosphate dehydrogenase [NAD(+)], cytoplasmic (Gpd1)
2. Tetradecanoyl-CoA + Glycerol 3-phosphate => Coenzyme A + LPA(14:0/0:0); catalyst: Glycerol-3-phosphate acyltransferase 1, mitochondrial (Gpam)
3. Transport: LPA(14:0/0:0) [Mitochondrial Outer Membrane] => LPA(14:0/0:0) [Endoplasmic Reticulum Membrane]
4. LPA(14:0/0:0) + Myristoleoyl-CoA => Coenzyme A + PA(14:0/14:1(9Z)); catalyst: 1-acyl-sn-glycerol-3-phosphate acyltransferase beta (Agpat2)
5. PA(14:0/14:1(9Z)) + Water => DG(14:0/14:1(9Z)/0:0) + Phosphate; catalyst: Phosphatidate phosphatase LPIN1 (Lpin1)
6. DG(14:0/14:1(9Z)/0:0) + cis-Vaccenoyl-CoA => Coenzyme A + TG(14:0/14:1(9Z)/18:1(11Z)); catalyst: Diacylglycerol O-acyltransferase 1 (Dgat1)

Linked pathways
Glycolysis via Dihydroxyacetone phosphate

Proteins
Diacylglycerol O-acyltransferase 1 (Dgat1, Q9Z2A7); Glycerol-3-phosphate acyltransferase 1, mitochondrial (Gpam, Q61586); Phosphatidate phosphatase LPIN1 (Lpin1, Q91ZP3); 1-acyl-sn-glycerol-3-phosphate acyltransferase beta (Agpat2, Q8K3K7); Glycerol-3-phosphate dehydrogenase [NAD(+)], cytoplasmic (Gpd1, P13707)

Metabolites
Coenzyme A; DG(14:0/14:1(9Z)/0:0); Dihydroxyacetone phosphate; Glycerol 3-phosphate; Hydrogen Ion; LPA(14:0/0:0); Myristoleoyl-CoA; NAD; NADH; PA(14:0/14:1(9Z)); Phosphate; TG(14:0/14:1(9Z)/18:1(11Z)); Tetradecanoyl-CoA; Water; cis-Vaccenoyl-CoA

Summary
A triglyceride (TG, triacylglycerol, TAG, or triacylglyceride) is an ester derived from glycerol and three fatty acids. Triglycerides are the main constituents of body fat in humans and other animals, as well as vegetable fat. They are also present in the blood to enable the bidirectional transference of adipose fat and blood glucose from the liver, and are a major component of human skin oils (Wikipedia). De novo biosynthesis of triglycerides is also known as the phosphatidic acid pathway, and it is mainly associated with the liver and adipose tissue. All membrane-localized enzymes are coloured dark green in the image. First, dihydroxyacetone phosphate (or glycerone phosphate) from glycolysis is used by the cytosolic enzyme glycerol-3-phosphate dehydrogenase [NAD(+)] to synthesize sn-glycerol 3-phosphate. Second, the mitochondrial outer membrane enzyme glycerol-3-phosphate acyltransferase esterifies an acyl-group to the sn-1 position of sn-glycerol 3-phosphate to form 1-acyl-sn-glycerol 3-phosphate (lysophosphatidic acid or LPA). The next three steps are localized to the endoplasmic reticulum membrane. The enzyme 1-acyl-sn-glycerol-3-phosphate acyltransferase converts LPA into phosphatidic acid (1,2-diacyl-sn-glycerol 3-phosphate) by esterifying an acyl-group to the sn-2 position of the glycerol backbone. Next, magnesium-dependent phosphatidate phosphatase catalyzes the conversion of phosphatidic acid into diacylglycerol. Last, the enzyme diacylglycerol O-acyltransferase synthesizes triacylglycerol from diacylglycerol and a fatty acyl-CoA.